# Cardiolipin Biosynthesis CL(14:0/14:1(11Z)/15:0/27:0) (SMP0007455, PW008313)

Organism: Saccharomyces cerevisiae
Category: Metabolite Pathway / Metabolic

## Description
The biosynthesis of cardiolipin (CL) begins in the endoplasmic reticulum. Glycerone phosphate interacts with an NADPH resulting in the release of NADP and glycerol 3-phosphate. Glycerol 3-phosphate reacts with glycerol-3-phosphate O-acyltransferase resulting in the release of 1-acyl-sn-glycerol 3-phosphate (lysophosphatidic acid or LysoPA). The resulting compound reacts with an acyl-CoA via lysophosphatidate acyltransferase, resulting in the release of a phosphatidic acid (PA or 1,2-diacyl-sn-glycerol 3-phosphate). Phosphatidic acid is transported to the mitochondrial outer membrane. Once in, it gets transported into the mitochondrial inner membrane. The phosphatidic acid reacts with cytidine triphosphate through a phosphatidate cytidyltransferase resulting in the release of a CDP-diacylglycerol (CDP-DG). The resulting compound reacts with a glycerol 3-phosphate through a CDP-diacylglycerol-glycerol-3-phosphate 3-phosphatidyltransferase resulting in the release of cytidine monophosphate and phosphatidylglycerophosphate (PGP). PGP reacts with phosphatidylglycerophosphatase GEP4 resulting in the release of phosphatidylglycerol (PG). PG reacts with a CDP-DG through a cardiolipin synthase resulting in the release of CL and cytidine monophosphate. Cardiolipin remodelling begins with the removal of an acyl chain to form 1-monolysocardiolipin (1-MLCL) via the lipase Cld1p. This is followed by the enzyme Taz1p transferring an acyl chain from a phospholipid (e.g. phosphatidylcholine) to reform cardiolipin.

## Proteins
Glycerol-3-phosphate O-acyltransferase 2 (GPT2, P36148); Glycerol-3-phosphate O-acyltransferase 1 (SCT1, P32784); acyl-CoA:lyso-phospholipid acyltransferase (ALE1, Q08548); Probable 1-acyl-sn-glycerol-3-phosphate acyltransferase (SLC1, P33333); Lipase 4 (TGL4, P36165); Lysophosphatidic acid:oleoyl-CoA acyltransferase 1 (LOA1, Q06508); Lipase 5 (TGL5, Q12043); CDP-diacylglycerol--glycerol-3-phosphate 3-phosphatidyltransferase (PGS1, P25578); Phosphatidate cytidylyltransferase, mitochondrial (TAM41, P53230); Phosphatidylglycerophosphatase GEP4, mitochondrial (GEP4, P38812); Protein UPS1, mitochondrial (UPS1, Q05776); Mitochondrial distribution and morphology protein 34 (MDM34, P53083); Phosphatidate cytidylyltransferase (CDS1, P38221); Mitochondrial distribution and morphology protein 35 (MDM35, O60200); Maintenance of mitochondrial morphology protein 1 (MMM1, P41800); Mitochondrial distribution and morphology protein 10 (MDM10, P18409); Mitochondrial distribution and morphology protein 12 (MDM12, Q92328); Cardiolipin synthase (CMP-forming) (CRD1, Q07560); lipase Cldp1 (CENPK1137D_3078, N1P9W4); transacylase Taz1p (CENPK1137D_1833, N1NWI7)

## Metabolites
(2E)-Hexadecenoyl-CoA; 1-MLCL(0:0/16:0/16:0/16:0); 1-palmitoylglycerol 3-phosphate; 2-MLCL(16:0/16:0/16:0/0:0); CDP-DG(14:0/14:1(11Z)); CDP-DG(15:0/27:0); CL(14:0/14:1(11Z)/15:0/27:0); Coenzyme A; Cytidine monophosphate; Cytidine triphosphate; Glycerol 3-phosphate; Glycerone phosphate; Hydrogen Ion; NADP; NADPH; PA(14:0/14:1(11Z)); PG(16:0/16:0); PGP(16:0/16:0); Palmityl-CoA; Phosphate; Pyrophosphate; Water

## Reactions
1. Hydrogen Ion + Glycerone phosphate + NADPH => NADP + Glycerol 3-phosphate
2. (2E)-Hexadecenoyl-CoA + Glycerol 3-phosphate => Coenzyme A + 1-palmitoylglycerol 3-phosphate; enzyme: Glycerol-3-phosphate O-acyltransferase (GPT2, SCT1)
3. Palmityl-CoA + 1-palmitoylglycerol 3-phosphate => Coenzyme A + PA(14:0/14:1(11Z)); enzyme: oleoyl-CoA: lysophosphatidate acyltransferase (LOA1, ALE1, TGL4, SLC1, TGL5)
4. Transport: PA(14:0/14:1(11Z)) [Mitochondrial Outer Membrane] => PA(14:0/14:1(11Z)) [Inner Membrane]; transporter: Ups1/Mdm35p heterodimer (UPS1, MDM35)
5. Transport: PA(14:0/14:1(11Z)) [Endoplasmic Reticulum] => PA(14:0/14:1(11Z)) [Mitochondrial Outer Membrane]; transporter: ERMES COMPLEX (MMM1, MDM12, MDM10, MDM34)
6. PA(14:0/14:1(11Z)) + Cytidine triphosphate + Hydrogen Ion => CDP-DG(14:0/14:1(11Z)) + Pyrophosphate; enzyme: Phosphatidate cytidylyltransferase (CDS1, TAM41); EC 2.7.7.41
7. CDP-DG(14:0/14:1(11Z)) + Glycerol 3-phosphate => Cytidine monophosphate + PGP(16:0/16:0) + Hydrogen Ion; enzyme: CDP-diacylglycerol--glycerol-3-phosphate 3-phosphatidyltransferase (PGS1); EC 2.7.8.5
8. Water + PGP(16:0/16:0) => PG(16:0/16:0) + Phosphate; enzyme: Phosphatidylglycerophosphatase GEP4, mitochondrial (GEP4); EC 3.1.3.27
9. CDP-DG(15:0/27:0) + PG(16:0/16:0) => Cytidine monophosphate + CL(14:0/14:1(11Z)/15:0/27:0) + Hydrogen Ion; enzyme: Cardiolipin synthase (CMP-forming) (CRD1); EC 2.7.8.41
10. CL(14:0/14:1(11Z)/15:0/27:0) => CL(14:0/14:1(11Z)/15:0/27:0) (the change is not specified)
11. CL(14:0/14:1(11Z)/15:0/27:0) => 1-MLCL(0:0/16:0/16:0/16:0); enzyme: lipase Cldp1 (CENPK1137D_3078)
12. 1-MLCL(0:0/16:0/16:0/16:0) => 2-MLCL(16:0/16:0/16:0/0:0)
13. 2-MLCL(16:0/16:0/16:0/0:0) => 2-MLCL(16:0/16:0/16:0/0:0) (the change is not specified)
14. 2-MLCL(16:0/16:0/16:0/0:0) => CL(14:0/14:1(11Z)/15:0/27:0); enzyme: transacylase Taz1p (CENPK1137D_1833)

## References
PMID 8196651, PMID 7961476, PMID 15210723, PMID 7476212, PMID 8789261, PMID 9169874, PMID 11544256, PMID 8196765, PMID 24374639, PMID 7608137, PMID 1332308, PMID 8972579, PMID 8203164